One subsystem of ModelinRefCondition (bgoli/cbmpy-dev), a genome-scale metabolic model of an organism or community that the file does not name: 3 reactions.
The model file names no subsystems; reactions are grouped by the subsystem or pathway that their identifiers have in BiGG, VMH, KEGG or MetaCyc, so a group may be only a fragment of its pathway.

1. 2C-methyl-D-erythritol 2,4 cyclodiphosphate dehydratase
   NADPH + 2-C-methyl-D-erythritol 2,4-cyclodiphosphate -> H2O + NADP+ + 1-hydroxy-2-methyl-2-(E)-butenyl 4-diphosphate  (cytosol)

2. 1-hydroxy-2-methyl-2-(E)-butenyl 4-diphosphate reductase (ipdp), EC 1.17.1.2
   H+ + NADPH + 1-hydroxy-2-methyl-2-(E)-butenyl 4-diphosphate -> H2O + NADP+ + Isopentenyl diphosphate  (cytosol)

3. 1-hydroxy-2-methyl-2-(E)-butenyl 4-diphosphate reductase (dmpp), EC 1.17.1.2
   H+ + NADPH + 1-hydroxy-2-methyl-2-(E)-butenyl 4-diphosphate -> H2O + NADP+ + Dimethylallyl diphosphate  (cytosol)

Subsystem: Terpenoid backbone biosynthesis